Gut microbiome atlas model msp_1631: Methane metabolism
Organism: Oxalobacter formigenes 2 (metagenomic species pangenome msp_1631)
3 reactions.
The model file names no subsystems; reactions are grouped by the subsystem or pathway that their identifiers have in BiGG, VMH, KEGG or MetaCyc, so a group may be only a fragment of its pathway.

1. D-Fructose-1,6-bisphosphate 1-phosphohydrolase, EC 3.1.3.11
   H2O + D-fructose-1,6-bisphosphate → Phosphate + H+ + D-fructose-6-phosphate  (cytosol)

2. D-Fructose-1,6-bisphosphate D-glyceraldehyde-3-phosphate-lyase, EC 4.1.2.13
   D-fructose-1,6-bisphosphate ⇌ Glycerone-phosphate + Glyceraldehyde3-phosphate  (cytosol)

3. Hydrogen:(acceptor) oxidoreductase, EC 1.12.98.1
   Coenzyme F420 + H2 → Reduced coenzyme F420  (cytosol)